Metabolic pathways - Deinococcus radiophilus (part 3 of 6)
KEGG pathway drd01100
Organism: Deinococcus radiophilus (Prokaryotes > Bacteria > Deinococcota > Deinococcus)
Derived from the reference map by orthology, which does not show that the pathway is active here.

## Pentose phosphate pathway (Pentose phosphate cycle) (module M00004, partly present)
Step 3: 6-Phospho-D-gluconate <=> D-Ribulose 5-phosphate. 6-Phospho-D-gluconate + NADP+ <=> D-Ribulose 5-phosphate + CO2 + NADPH + H+ (R01528, EC 1.1.1.44). Catalysed by 6-phosphogluconate dehydrogenase: gnd (LMT64_01960). Alternatively: 6-Phospho-D-gluconate + NAD+ <=> D-Ribulose 5-phosphate + CO2 + NADH + H+ (R10221, EC 1.1.1.343). Catalysed by 6-phosphogluconate dehydrogenase: gnd.
Step 4: D-Ribulose 5-phosphate <=> D-Xylulose 5-phosphate. Reaction R01529 (rpe), as in step 4 of module M00007.
Step 5: From the product of step 3: D-Ribulose 5-phosphate <=> D-Ribose 5-phosphate. Reaction R01056 (rpiA), as in step 5 of module M00007.
Step 6: D-Ribose 5-phosphate + D-Xylulose 5-phosphate <=> Sedoheptulose 7-phosphate + D-Glyceraldehyde 3-phosphate. Reaction R01641 (tkt), as in step 3 of module M00007.
Step 7: Sedoheptulose 7-phosphate + D-Glyceraldehyde 3-phosphate <=> D-Erythrose 4-phosphate + D-Fructose 6-phosphate. Reaction R08575 (fsa), as in step 2 of module M00007.
Step 8: D-Erythrose 4-phosphate + D-Xylulose 5-phosphate <=> D-Fructose 6-phosphate + D-Glyceraldehyde 3-phosphate. Reaction R01067 (tkt), as in step 1 of module M00007.
Step 9: D-Fructose 6-phosphate <=> alpha-D-Glucose 6-phosphate. Reaction R13199 (pgi), as in step 2 of module M00001.
Step 10: alpha-D-Glucose 6-phosphate <=> beta-D-Glucose 6-phosphate (R02739, EC 5.3.1.9). Catalysed by glucose-6-phosphate isomerase: pgi.

## Cobalamin biosynthesis, cobyrinate a,c-diamide => cobalamin (module M00122, partly present)
Step 1: Cob(II)yrinate a,c diamide <=> Adenosyl cobyrinate a,c diamide. 2 ATP + 2 Cob(II)yrinate a,c diamide + [Reduced NADPH---hemoprotein reductase] <=> 2 Triphosphate + 2 Adenosyl cobyrinate a,c diamide + [Oxidized NADPH---hemoprotein reductase] (R12184, EC 2.5.1.17). Catalysed by cob(I)alamin adenosyltransferase: LMT64_04110; cob(I)alamin adenosyltransferase: cobO (LMT64_12305).
Step 2: Adenosyl cobyrinate a,c diamide <=> Adenosyl cobyrinate hexaamide. Adenosyl cobyrinate a,c diamide + 4 L-Glutamine + 4 ATP + 4 H2O <=> Adenosyl cobyrinate hexaamide + 4 L-Glutamate + 4 Orthophosphate + 4 ADP (R05225, EC 6.3.5.10). Catalysed by adenosylcobyric acid synthase: LMT64_12280.
Step 3: Adenosyl cobyrinate hexaamide <=> Adenosyl cobinamide. ATP + Adenosyl cobyrinate hexaamide + (R)-1-Aminopropan-2-ol <=> ADP + Orthophosphate + Adenosyl cobinamide (R07302, EC 6.3.1.10). Catalysed by adenosylcobinamide-phosphate synthase: cbiB (LMT64_12295).
Step 4: Adenosyl cobinamide <=> Adenosyl cobinamide phosphate. Adenosyl cobinamide + ATP <=> Adenosyl cobinamide phosphate + ADP (R05221, EC 2.7.1.156). Catalysed by adenosylcobinamide kinase / adenosylcobinamide-phosphate guanylyltransferase: cobU (LMT64_12275). Alternatively: Adenosyl cobinamide + GTP <=> Adenosyl cobinamide phosphate + GDP (R06558, EC 2.7.1.156). Catalysed by adenosylcobinamide kinase / adenosylcobinamide-phosphate guanylyltransferase: cobU.
* Alternative to steps 3-4: Adenosyl cobyrinate hexaamide <=> Adenosyl cobinamide phosphate. Adenosyl cobyrinate hexaamide + D-1-Aminopropan-2-ol O-phosphate + ATP <=> Adenosyl cobinamide phosphate + ADP + Orthophosphate (R06529, EC 6.3.1.10). Catalysed by adenosylcobinamide-phosphate synthase: cbiB.
Step 5: Adenosyl cobinamide phosphate <=> Adenosine-GDP-cobinamide. Adenosyl cobinamide phosphate + GTP <=> Adenosine-GDP-cobinamide + Diphosphate (R05222, EC 2.7.7.62). Catalysed by adenosylcobinamide kinase / adenosylcobinamide-phosphate guanylyltransferase: cobU.
Step 6: New starting compound: Dimethylbenzimidazole <=> N1-(5-Phospho-alpha-D-ribosyl)-5,6-dimethylbenzimidazole. Nicotinate D-ribonucleotide + Dimethylbenzimidazole <=> Nicotinate + N1-(5-Phospho-alpha-D-ribosyl)-5,6-dimethylbenzimidazole + H+ (R04148, EC 2.4.2.21). Catalysed by nicotinate-nucleotide--dimethylbenzimidazole phosphoribosyltransferase: cobT (LMT64_12270).
Step 7: N1-(5-Phospho-alpha-D-ribosyl)-5,6-dimethylbenzimidazole <=> alpha-Ribazole. Reaction R04594. No gene is listed for this step.
Step 8: Adenosine-GDP-cobinamide + alpha-Ribazole <=> Cobamide coenzyme. Cobamide coenzyme + GMP <=> Adenosine-GDP-cobinamide + alpha-Ribazole (R05223, EC 2.7.8.26). Catalysed by adenosylcobinamide-GDP ribazoletransferase: LMT64_12265.

## Reductive citrate cycle (Arnon-Buchanan cycle) (module M00173, partly present)
Step 1: Acetyl-CoA <=> Pyruvate. Reaction R01196 or R10866. No gene is listed for this step.
Step 2: Pyruvate <=> Phosphoenolpyruvate. ATP + Pyruvate + H2O <=> AMP + Phosphoenolpyruvate + Orthophosphate (R00199, EC 2.7.9.2). Catalysed by pyruvate, water dikinase: ppsA (LMT64_05455).
Step 3: Phosphoenolpyruvate <=> Oxaloacetate. Orthophosphate + Oxaloacetate <=> H2O + Phosphoenolpyruvate + CO2 (R00345, EC 4.1.1.31). Catalysed by phosphoenolpyruvate carboxylase: LMT64_00355.
Step 4: Oxaloacetate <=> (S)-Malate. Reaction R00342 (LMT64_09090), as in step 10 of module M00009.
Step 5: (S)-Malate <=> Fumarate. Reaction R01082 (fumC), as in step 9 of module M00009.
Step 6: Fumarate <=> Succinate. Reaction R02164 (sdhA, LMT64_04545, sdhC, sdhD), as in step 8 of module M00009.
Step 7: Succinate <=> Succinyl-CoA. Reaction R00405 (sucD, sucC), as in step 7 of module M00009.
Step 8: Succinyl-CoA <=> 2-Oxoglutarate. Reaction R01197. No gene is listed for this step.
Step 9: 2-Oxoglutarate <=> Isocitrate. Reaction R00267 (icd), as in step 3 of module M00009.
Step 10: Isocitrate <=> cis-Aconitate. Reaction R01900 (acnA), as in step 2 of module M00009.
Step 11: cis-Aconitate <=> Citrate. Reaction R01325 (acnA), as in step 2 of module M00009.
Step 12: Citrate <=> (3S)-Citryl-CoA. Reaction R01322. No gene is listed for this step.
Step 13: (3S)-Citryl-CoA <=> Oxaloacetate + Acetyl-CoA. Reaction R00354. No gene is listed for this step.

## Riboflavin biosynthesis, plants and bacteria, GTP => riboflavin/FMN/FAD (module M00125, partly present)
Step 1: GTP <=> 2,5-Diamino-6-(5-phospho-D-ribosylamino)pyrimidin-4(3H)-one. GTP + 4 H2O <=> Formate + 2,5-Diamino-6-(5-phospho-D-ribosylamino)pyrimidin-4(3H)-one + 2 Orthophosphate (R00425, EC 3.5.4.25). Catalysed by 3,4-dihydroxy 2-butanone 4-phosphate synthase / GTP cyclohydrolase II: LMT64_06575.
Step 2: 2,5-Diamino-6-(5-phospho-D-ribosylamino)pyrimidin-4(3H)-one <=> 5-Amino-6-(5'-phosphoribosylamino)uracil. 2,5-Diamino-6-(5-phospho-D-ribosylamino)pyrimidin-4(3H)-one + H2O <=> 5-Amino-6-(5'-phosphoribosylamino)uracil + Ammonia (R03459, EC 3.5.4.26). Catalysed by diaminohydroxyphosphoribosylaminopyrimidine deaminase / 5-amino-6-(5-phosphoribosylamino)uracil reductase: ribD (LMT64_06585).
Step 3: 5-Amino-6-(5'-phosphoribosylamino)uracil <=> 5-Amino-6-(5'-phospho-D-ribitylamino)uracil. 5-Amino-6-(5'-phospho-D-ribitylamino)uracil + NADP+ <=> 5-Amino-6-(5'-phosphoribosylamino)uracil + NADPH + H+ (R03458, EC 1.1.1.193). Catalysed by diaminohydroxyphosphoribosylaminopyrimidine deaminase / 5-amino-6-(5-phosphoribosylamino)uracil reductase: ribD.
Step 4: 5-Amino-6-(5'-phospho-D-ribitylamino)uracil <=> 5-Amino-6-(1-D-ribitylamino)uracil. Reaction R07280. No gene is listed for this step.
Step 5: New starting compound: D-Ribulose 5-phosphate <=> L-3,4-Dihydroxybutan-2-one 4-phosphate. D-Ribulose 5-phosphate <=> L-3,4-Dihydroxybutan-2-one 4-phosphate + Formate (R07281, EC 4.1.99.12). Catalysed by 3,4-dihydroxy 2-butanone 4-phosphate synthase / GTP cyclohydrolase II: LMT64_06575.
Step 6: 5-Amino-6-(1-D-ribitylamino)uracil + L-3,4-Dihydroxybutan-2-one 4-phosphate <=> 6,7-Dimethyl-8-(D-ribityl)lumazine. 5-Amino-6-(1-D-ribitylamino)uracil + L-3,4-Dihydroxybutan-2-one 4-phosphate <=> 6,7-Dimethyl-8-(D-ribityl)lumazine + 2 H2O + Orthophosphate (R04457, EC 2.5.1.78). Catalysed by 6,7-dimethyl-8-ribityllumazine synthase: ribH (LMT64_07865).
Step 7: 6,7-Dimethyl-8-(D-ribityl)lumazine <=> Riboflavin. 2 6,7-Dimethyl-8-(D-ribityl)lumazine <=> Riboflavin + 5-Amino-6-(1-D-ribitylamino)uracil (R00066, EC 2.5.1.9). Catalysed by riboflavin synthase: LMT64_06580.
Step 8: Riboflavin <=> FMN. ATP + Riboflavin <=> ADP + FMN (R00549, EC 2.7.1.26). Catalysed by riboflavin kinase / FMN adenylyltransferase: ribF (LMT64_07755).
Step 9: FMN <=> FAD. ATP + FMN <=> Diphosphate + FAD (R00161, EC 2.7.7.2). Catalysed by riboflavin kinase / FMN adenylyltransferase: ribF.

## Methionine biosynthesis, aspartate => homoserine => methionine (module M00017, partly present)
Step 1: L-Aspartate <=> 4-Phospho-L-aspartate. Reaction R00480 (LMT64_04310), as in step 1 of module M00018.
Step 2: 4-Phospho-L-aspartate <=> L-Aspartate 4-semialdehyde. Reaction R02291 (LMT64_04505), as in step 2 of module M00018.
Step 3: L-Aspartate 4-semialdehyde <=> L-Homoserine. Reaction R01773 (LMT64_03335), as in step 3 of module M00018. Alternatively: Reaction R01775 (LMT64_03335), as in step 3 of module M00018.
Step 4: L-Homoserine <=> O-Succinyl-L-homoserine. Succinyl-CoA + L-Homoserine <=> CoA + O-Succinyl-L-homoserine (R01777, EC 2.3.1.46). Catalysed by homoserine O-acetyltransferase/O-succinyltransferase: LMT64_11615.
Step 5: O-Succinyl-L-homoserine <=> L-Cystathionine. Reaction R03260. No gene is listed for this step.
Step 6: From the product of step 3: L-Homoserine <=> O-Phospho-L-homoserine. Reaction R01771 (thrB), as in step 4 of module M00018.
Step 7: O-Phospho-L-homoserine <=> L-Cystathionine. Reaction R13363. No gene is listed for this step.
Step 8: L-Cystathionine <=> L-Homocysteine. L-Cystathionine + H2O <=> L-Homocysteine + Ammonia + Pyruvate (R01286, EC 4.4.1.13). Catalysed by cysteine-S-conjugate beta-lyase: LMT64_04180.
Step 9: L-Homocysteine <=> L-Methionine. 5-Methyltetrahydrofolate + L-Homocysteine <=> Tetrahydrofolate + L-Methionine (R00946, EC 2.1.1.13). Catalysed by 5-methyltetrahydrofolate--homocysteine methyltransferase: metH (LMT64_11630).

## Heme biosynthesis, plants and bacteria, glutamate => heme (module M00121, partly present)
Step 1: L-Glutamate <=> L-Glutamyl-tRNA(Glu). tRNA(Glu) + L-Glutamate + ATP <=> L-Glutamyl-tRNA(Glu) + Diphosphate + AMP (R05578, EC 6.1.1.17). Catalysed by glutamyl-tRNA synthetase: gluQRS (LMT64_03735), gltX (LMT64_04620).
Step 2: L-Glutamyl-tRNA(Glu) <=> (S)-4-Amino-5-oxopentanoate. L-Glutamyl-tRNA(Glu) + NADPH + H+ <=> (S)-4-Amino-5-oxopentanoate + tRNA(Glu) + NADP+ (R04109, EC 1.2.1.70). Catalysed by glutamyl-tRNA reductase: hemA (LMT64_01505).
Step 3: (S)-4-Amino-5-oxopentanoate <=> 5-Aminolevulinate. 5-Aminolevulinate <=> (S)-4-Amino-5-oxopentanoate (R02272, EC 5.4.3.8). Catalysed by glutamate-1-semialdehyde 2,1-aminomutase: hemL (LMT64_03565).
Step 4: 5-Aminolevulinate <=> Porphobilinogen. 2 5-Aminolevulinate <=> Porphobilinogen + 2 H2O (R00036, EC 4.2.1.24). Catalysed by porphobilinogen synthase: hemB (LMT64_04530).
Step 5: Porphobilinogen <=> Hydroxymethylbilane. 4 Porphobilinogen + H2O <=> Hydroxymethylbilane + 4 Ammonia (R00084, EC 2.5.1.61). Catalysed by hydroxymethylbilane synthase: hemC (LMT64_10660).
Step 6: Hydroxymethylbilane <=> Uroporphyrinogen III. Reaction R03165. No gene is listed for this step.
Step 7: Uroporphyrinogen III <=> Coproporphyrinogen III. Uroporphyrinogen III <=> Coproporphyrinogen III + 4 CO2 (R03197, EC 4.1.1.37). Catalysed by uroporphyrinogen decarboxylase: hemE (LMT64_12135).
Step 8: Coproporphyrinogen III <=> Protoporphyrinogen IX. Reaction R03220 or R06895. No gene is listed for this step.
Step 9: Protoporphyrinogen IX <=> Protoporphyrin. Protoporphyrinogen IX + 3 Oxygen <=> Protoporphyrin + 3 Hydrogen peroxide (R03222, EC 1.3.3.4). Catalysed by protoporphyrinogen/coproporphyrinogen III oxidase: hemG (LMT64_12125).
Step 10: Protoporphyrin <=> Heme. Protoporphyrin + Fe2+ <=> Heme + 2 H+ (R00310, EC 4.98.1.1). Catalysed by protoporphyrin/coproporphyrin ferrochelatase: hemH (LMT64_12130).

## C5 isoprenoid biosynthesis, non-mevalonate pathway (module M00096, partly present)
Step 1: D-Glyceraldehyde 3-phosphate + Pyruvate <=> 1-Deoxy-D-xylulose 5-phosphate. Pyruvate + D-Glyceraldehyde 3-phosphate <=> 1-Deoxy-D-xylulose 5-phosphate + CO2 (R05636, EC 2.2.1.7). Catalysed by 1-deoxy-D-xylulose-5-phosphate synthase: dxs (LMT64_05540).
Step 2: 1-Deoxy-D-xylulose 5-phosphate <=> 2-C-Methyl-D-erythritol 4-phosphate. 2-C-Methyl-D-erythritol 4-phosphate + NADP+ <=> 1-Deoxy-D-xylulose 5-phosphate + NADPH + H+ (R05688, EC 1.1.1.267). Catalysed by 1-deoxy-D-xylulose-5-phosphate reductoisomerase: dxr (LMT64_07655).
Step 3: 2-C-Methyl-D-erythritol 4-phosphate <=> 4-(Cytidine 5'-diphospho)-2-C-methyl-D-erythritol. 2-C-Methyl-D-erythritol 4-phosphate + CTP <=> 4-(Cytidine 5'-diphospho)-2-C-methyl-D-erythritol + Diphosphate (R05633, EC 2.7.7.60). Catalysed by 2-C-methyl-D-erythritol 4-phosphate cytidylyltransferase: LMT64_06695.
Step 4: 4-(Cytidine 5'-diphospho)-2-C-methyl-D-erythritol <=> 2-Phospho-4-(cytidine 5'-diphospho)-2-C-methyl-D-erythritol. 4-(Cytidine 5'-diphospho)-2-C-methyl-D-erythritol + ATP <=> 2-Phospho-4-(cytidine 5'-diphospho)-2-C-methyl-D-erythritol + ADP (R05634, EC 2.7.1.148). Catalysed by 4-diphosphocytidyl-2-C-methyl-D-erythritol kinase: LMT64_06690.
Step 5: 2-Phospho-4-(cytidine 5'-diphospho)-2-C-methyl-D-erythritol <=> 2-C-Methyl-D-erythritol 2,4-cyclodiphosphate. 2-Phospho-4-(cytidine 5'-diphospho)-2-C-methyl-D-erythritol <=> 2-C-Methyl-D-erythritol 2,4-cyclodiphosphate + CMP (R05637, EC 4.6.1.12). Catalysed by 2-C-methyl-D-erythritol 2,4-cyclodiphosphate synthase: ispF (LMT64_06465).
Step 6: 2-C-Methyl-D-erythritol 2,4-cyclodiphosphate <=> 1-Hydroxy-2-methyl-2-butenyl 4-diphosphate. 2-C-Methyl-D-erythritol 2,4-cyclodiphosphate + 2 Reduced ferredoxin <=> 1-Hydroxy-2-methyl-2-butenyl 4-diphosphate + H2O + 2 Oxidized ferredoxin (R08689, EC 1.17.7.1). Catalysed by (E)-4-hydroxy-3-methylbut-2-enyl-diphosphate synthase: ispG (LMT64_01555). Alternatively: 1-Hydroxy-2-methyl-2-butenyl 4-diphosphate + H2O + Oxidized flavodoxin <=> 2-C-Methyl-D-erythritol 2,4-cyclodiphosphate + Reduced flavodoxin (R10859, EC 1.17.7.3). Catalysed by (E)-4-hydroxy-3-methylbut-2-enyl-diphosphate synthase: ispG.
Step 7: 1-Hydroxy-2-methyl-2-butenyl 4-diphosphate <=> Isopentenyl diphosphate. 1-Hydroxy-2-methyl-2-butenyl 4-diphosphate + 2 Reduced ferredoxin + 2 H+ <=> Isopentenyl diphosphate + 2 Oxidized ferredoxin + H2O (R05884, EC 1.17.7.4). Catalysed by 4-hydroxy-3-methylbut-2-en-1-yl diphosphate reductase: ispH (LMT64_02320).
Step 8: Isopentenyl diphosphate <=> Dimethylallyl diphosphate. Reaction R01123. No gene is listed for this step.

## Pimeloyl-ACP biosynthesis, BioC-BioH pathway, malonyl-ACP => pimeloyl-ACP (module M00572, partly present)
Step 1: Malonyl-[acyl-carrier protein] <=> Malonyl-[acp] methyl ester. Reaction R09543. No gene is listed for this step.
Step 2: Malonyl-[acp] methyl ester <=> 3-Ketoglutaryl-[acp] methyl ester. Malonyl-[acp] methyl ester + Malonyl-[acyl-carrier protein] <=> 3-Ketoglutaryl-[acp] methyl ester + CO2 + Acyl-carrier protein (R10115, EC 2.3.1.179). Catalysed by 3-oxoacyl-[acyl-carrier-protein] synthase II: fabF.
Step 3: 3-Ketoglutaryl-[acp] methyl ester <=> 3-Hydroxyglutaryl-[acp] methyl ester. 3-Ketoglutaryl-[acp] methyl ester + NADPH + H+ <=> 3-Hydroxyglutaryl-[acp] methyl ester + NADP+ (R10116, EC 1.1.1.100). Catalysed by 3-oxoacyl-[acyl-carrier protein] reductase: LMT64_03530, fabG.
Step 4: 3-Hydroxyglutaryl-[acp] methyl ester <=> Enoylglutaryl-[acp] methyl ester. 3-Hydroxyglutaryl-[acp] methyl ester <=> Enoylglutaryl-[acp] methyl ester + H2O (R10117, EC 4.2.1.59). Catalysed by 3-hydroxyacyl-[acyl-carrier-protein] dehydratase: fabZ.
Step 5: Enoylglutaryl-[acp] methyl ester <=> Glutaryl-[acp] methyl ester. Enoylglutaryl-[acp] methyl ester + NADPH + H+ <=> Glutaryl-[acp] methyl ester + NADP+ (R10118, EC 1.3.1.10). Catalysed by enoyl-[acyl-carrier protein] reductase I: LMT64_06125.
Step 6: Glutaryl-[acp] methyl ester <=> 3-Ketopimeloyl-[acp] methyl ester. Glutaryl-[acp] methyl ester + Malonyl-[acyl-carrier protein] <=> 3-Ketopimeloyl-[acp] methyl ester + CO2 + Acyl-carrier protein (R10119, EC 2.3.1.179). Catalysed by 3-oxoacyl-[acyl-carrier-protein] synthase II: fabF.
Step 7: 3-Ketopimeloyl-[acp] methyl ester <=> 3-Hydroxypimeloyl-[acp] methyl ester. 3-Ketopimeloyl-[acp] methyl ester + NADPH + H+ <=> 3-Hydroxypimeloyl-[acp] methyl ester + NADP+ (R10120, EC 1.1.1.100). Catalysed by 3-oxoacyl-[acyl-carrier protein] reductase: LMT64_03530, fabG.
Step 8: 3-Hydroxypimeloyl-[acp] methyl ester <=> Enoylpimeloyl-[acp] methyl ester. 3-Hydroxypimeloyl-[acp] methyl ester <=> Enoylpimeloyl-[acp] methyl ester + H2O (R10121, EC 4.2.1.59). Catalysed by 3-hydroxyacyl-[acyl-carrier-protein] dehydratase: fabZ.
Step 9: Enoylpimeloyl-[acp] methyl ester <=> Pimeloyl-[acyl-carrier protein] methyl ester. Enoylpimeloyl-[acp] methyl ester + NADPH + H+ <=> Pimeloyl-[acyl-carrier protein] methyl ester + NADP+ (R10122, EC 1.3.1.10). Catalysed by enoyl-[acyl-carrier protein] reductase I: LMT64_06125.
Step 10: Pimeloyl-[acyl-carrier protein] methyl ester <=> Pimeloyl-[acyl-carrier protein]. Reaction R09725. No gene is listed for this step.

## Lysine biosynthesis, DAP aminotransferase pathway, aspartate => lysine (module M00527, partly present)
Step 1: L-Aspartate <=> 4-Phospho-L-aspartate. Reaction R00480 (LMT64_04310), as in step 1 of module M00018.
Step 2: 4-Phospho-L-aspartate <=> L-Aspartate 4-semialdehyde. Reaction R02291 (LMT64_04505), as in step 2 of module M00018.
Step 3: L-Aspartate 4-semialdehyde <=> (2S,4S)-4-Hydroxy-2,3,4,5-tetrahydrodipicolinate. L-Aspartate 4-semialdehyde + Pyruvate <=> (2S,4S)-4-Hydroxy-2,3,4,5-tetrahydrodipicolinate + H2O (R10147, EC 4.3.3.7). Catalysed by 4-hydroxy-tetrahydrodipicolinate synthase: dapA (LMT64_01750).
Step 4: (2S,4S)-4-Hydroxy-2,3,4,5-tetrahydrodipicolinate <=> 2,3,4,5-Tetrahydrodipicolinate. 2,3,4,5-Tetrahydrodipicolinate + NAD+ + H2O <=> (2S,4S)-4-Hydroxy-2,3,4,5-tetrahydrodipicolinate + NADH + H+ (R04198, EC 1.17.1.8). Catalysed by 4-hydroxy-tetrahydrodipicolinate reductase: dapB (LMT64_01745). Alternatively: 2,3,4,5-Tetrahydrodipicolinate + NADP+ + H2O <=> (2S,4S)-4-Hydroxy-2,3,4,5-tetrahydrodipicolinate + NADPH + H+ (R04199, EC 1.17.1.8). Catalysed by 4-hydroxy-tetrahydrodipicolinate reductase: dapB.
Step 5: 2,3,4,5-Tetrahydrodipicolinate <=> LL-2,6-Diaminoheptanedioate. LL-2,6-Diaminoheptanedioate + 2-Oxoglutarate <=> 2,3,4,5-Tetrahydrodipicolinate + L-Glutamate + H2O (R07613, EC 2.6.1.83). Catalysed by LL-diaminopimelate aminotransferase: LMT64_01755.
Step 6: LL-2,6-Diaminoheptanedioate <=> meso-2,6-Diaminoheptanedioate. Reaction R02735. No gene is listed for this step.
Step 7: meso-2,6-Diaminoheptanedioate <=> L-Lysine. meso-2,6-Diaminoheptanedioate <=> L-Lysine + CO2 (R00451, EC 4.1.1.20). Catalysed by diaminopimelate decarboxylase: LMT64_01760, lysA (LMT64_02520).

## Heme biosynthesis, bacteria, glutamyl-tRNA => coproporphyrin III => heme (module M00926, partly present)
Step 1: L-Glutamyl-tRNA(Glu) <=> (S)-4-Amino-5-oxopentanoate. Reaction R04109 (hemA), as in step 2 of module M00121.
Step 2: (S)-4-Amino-5-oxopentanoate <=> 5-Aminolevulinate. Reaction R02272 (hemL), as in step 3 of module M00121.
Step 3: 5-Aminolevulinate <=> Porphobilinogen. Reaction R00036 (hemB), as in step 4 of module M00121.
Step 4: Porphobilinogen <=> Hydroxymethylbilane. Reaction R00084 (hemC), as in step 5 of module M00121.
Step 5: Hydroxymethylbilane <=> Uroporphyrinogen III. Reaction R03165. No gene is listed for this step.
Step 6: Uroporphyrinogen III <=> Coproporphyrinogen III. Reaction R03197 (hemE), as in step 7 of module M00121.
Step 7: Coproporphyrinogen III <=> Coproporphyrin III. Coproporphyrinogen III + 3 Oxygen <=> Coproporphyrin III + 3 Hydrogen peroxide (R04178, EC 1.3.3.15). Catalysed by protoporphyrinogen/coproporphyrinogen III oxidase: hemG.
Step 8: Coproporphyrin III <=> Fe-coproporphyrin III. Fe-coproporphyrin III + 2 H+ <=> Coproporphyrin III + Fe2+ (R11329, EC 4.99.1.9). Catalysed by protoporphyrin/coproporphyrin ferrochelatase: hemH.
Step 9: Fe-coproporphyrin III <=> Heme. Reaction R11522. No gene is listed for this step.

## Shikimate pathway, phosphoenolpyruvate + erythrose-4P => chorismate (module M00022, partly present)
Step 1: Phosphoenolpyruvate + D-Erythrose 4-phosphate <=> 2-Dehydro-3-deoxy-D-arabino-heptonate 7-phosphate. Phosphoenolpyruvate + D-Erythrose 4-phosphate + H2O <=> 2-Dehydro-3-deoxy-D-arabino-heptonate 7-phosphate + Orthophosphate (R01826, EC 2.5.1.54). Catalysed by 3-deoxy-7-phosphoheptulonate synthase / chorismate mutase: LMT64_10600.
Step 2: 2-Dehydro-3-deoxy-D-arabino-heptonate 7-phosphate <=> 3-Dehydroquinate. 2-Dehydro-3-deoxy-D-arabino-heptonate 7-phosphate <=> 3-Dehydroquinate + Orthophosphate (R03083, EC 4.2.3.4). Catalysed by 3-dehydroquinate synthase: aroB (LMT64_03475).
Step 3: 3-Dehydroquinate <=> 3-Dehydroshikimate. 3-Dehydroquinate <=> 3-Dehydroshikimate + H2O (R03084, EC 4.2.1.10). Catalysed by 3-dehydroquinate dehydratase II: aroQ (LMT64_03470).
Step 4: 3-Dehydroshikimate <=> Shikimate. Reaction R02413. No gene is listed for this step.
Step 5: Shikimate <=> Shikimate 3-phosphate. ATP + Shikimate <=> ADP + Shikimate 3-phosphate (R02412, EC 2.7.1.71). Catalysed by shikimate kinase: LMT64_03480.
Step 6: Shikimate 3-phosphate <=> 5-O-(1-Carboxyvinyl)-3-phosphoshikimate. Phosphoenolpyruvate + Shikimate 3-phosphate <=> Orthophosphate + 5-O-(1-Carboxyvinyl)-3-phosphoshikimate (R03460, EC 2.5.1.19). Catalysed by 3-phosphoshikimate 1-carboxyvinyltransferase: aroA (LMT64_04585).
Step 7: 5-O-(1-Carboxyvinyl)-3-phosphoshikimate <=> Chorismate. 5-O-(1-Carboxyvinyl)-3-phosphoshikimate <=> Chorismate + Orthophosphate (R01714, EC 4.2.3.5). Catalysed by chorismate synthase: aroC (LMT64_02850).

## De novo pyrimidine biosynthesis, glutamine (+ PRPP) => UMP (module M00051, partly present)
Step 1: L-Glutamine <=> Carbamoyl phosphate. 2 ATP + L-Glutamine + HCO3- + H2O <=> 2 ADP + Orthophosphate + L-Glutamate + Carbamoyl phosphate (R00575, EC 6.3.5.5). Catalysed by carbamoyl-phosphate synthase large subunit: carB (LMT64_01065); carbamoyl-phosphate synthase small subunit: carA (LMT64_08040).
Step 2: Carbamoyl phosphate <=> N-Carbamoyl-L-aspartate. Carbamoyl phosphate + L-Aspartate <=> Orthophosphate + N-Carbamoyl-L-aspartate (R01397, EC 2.1.3.2). Catalysed by aspartate carbamoyltransferase catalytic subunit: LMT64_01610.
Step 3: N-Carbamoyl-L-aspartate <=> (S)-Dihydroorotate. (S)-Dihydroorotate + H2O <=> N-Carbamoyl-L-aspartate (R01993, EC 3.5.2.3). Catalysed by dihydroorotase: LMT64_01620.
Step 4: (S)-Dihydroorotate <=> Orotate. (S)-Dihydroorotate + Quinone <=> Orotate + Hydroquinone (R01868, EC 1.3.5.2). Catalysed by dihydroorotate dehydrogenase: LMT64_05845.
Step 5: Orotate + 5-Phospho-alpha-D-ribose 1-diphosphate <=> Orotidine 5'-phosphate. Orotidine 5'-phosphate + Diphosphate <=> Orotate + 5-Phospho-alpha-D-ribose 1-diphosphate (R01870, EC 2.4.2.10). Catalysed by orotate phosphoribosyltransferase: pyrE (LMT64_07860).
Step 6: Orotidine 5'-phosphate <=> UMP. Orotidine 5'-phosphate <=> UMP + CO2 (R00965, EC 4.1.1.23). Catalysed by orotidine-5'-phosphate decarboxylase: pyrF (LMT64_06055).

## Leucine degradation, leucine => acetoacetate + acetyl-CoA (module M00036, partly present)
Step 1: L-Leucine <=> 4-Methyl-2-oxopentanoate. L-Leucine + 2-Oxoglutarate <=> 4-Methyl-2-oxopentanoate + L-Glutamate (R01090, EC 2.6.1.42). Catalysed by branched-chain amino acid aminotransferase: LMT64_01210.
Step 2: 4-Methyl-2-oxopentanoate + Enzyme N6-(lipoyl)lysine => [Dihydrolipoyllysine-residue (2-methylpropanoyl)transferase] S-(3-methylbutanoyl)dihydrolipoyllysine. 4-Methyl-2-oxopentanoate + Thiamin diphosphate <=> 3-Methyl-1-hydroxybutyl-ThPP + CO2 (R07601, EC 1.2.4.4). Catalysed by 2-oxoisovalerate dehydrogenase E1 component subunit alpha: LMT64_09985; 2-oxoisovalerate dehydrogenase E1 component subunit beta: LMT64_09990. Then: 3-Methyl-1-hydroxybutyl-ThPP + Enzyme N6-(lipoyl)lysine <=> [Dihydrolipoyllysine-residue (2-methylpropanoyl)transferase] S-(3-methylbutanoyl)dihydrolipoyllysine + Thiamin diphosphate (R07602, EC 1.2.4.4). Catalysed by 2-oxoisovalerate dehydrogenase E1 component subunit alpha: LMT64_09985; 2-oxoisovalerate dehydrogenase E1 component subunit beta: LMT64_09990.
Step 3: [Dihydrolipoyllysine-residue (2-methylpropanoyl)transferase] S-(3-methylbutanoyl)dihydrolipoyllysine <=> 3-Methylbutanoyl-CoA + Enzyme N6-(dihydrolipoyl)lysine. 3-Methylbutanoyl-CoA + Enzyme N6-(dihydrolipoyl)lysine <=> CoA + [Dihydrolipoyllysine-residue (2-methylpropanoyl)transferase] S-(3-methylbutanoyl)dihydrolipoyllysine (R04097, EC 2.3.1.168). Catalysed by 2-oxoisovalerate dehydrogenase E2 component (dihydrolipoyl transacylase): LMT64_09995.
Step 4: Enzyme N6-(dihydrolipoyl)lysine <=> Enzyme N6-(lipoyl)lysine. Reaction R07618 (lpdA), as in step 6 of module M00009.
Step 5: From the product of step 3: 3-Methylbutanoyl-CoA <=> 3-Methylcrotonyl-CoA. 3-Methylbutanoyl-CoA + FAD <=> 3-Methylcrotonyl-CoA + FADH2 (R04095, EC 1.3.8.7). Catalysed by acyl-CoA dehydrogenase: LMT64_05095.
Step 6: 3-Methylcrotonyl-CoA <=> 3-Methylglutaconyl-CoA. Reaction R04138. No gene is listed for this step.
Step 7: 3-Methylglutaconyl-CoA <=> (S)-3-Hydroxy-3-methylglutaryl-CoA. Reaction R02085. No gene is listed for this step.
Step 8: (S)-3-Hydroxy-3-methylglutaryl-CoA <=> Acetoacetate. Reaction R01360. No gene is listed for this step.

## Trehalose biosynthesis, D-glucose-1P => trehalose (module M00565, partly present)
Step 1: D-Glucose 1-phosphate <=> ADP-glucose. Reaction R00948 (glgC, LMT64_09010), as in step 3 of module M00854.
Step 2: ADP-glucose <=> Amylose. Reaction R02421 (LMT64_09840), as in step 4 of module M00854.
Step 3: Amylose <=> Starch. Reaction R02110 (glgB), as in step 5 of module M00854.
Step 4: Starch <=> Maltodextrin. Starch + n H2O <=> (n+1) Maltodextrin (R11261, EC 3.2.1.68). Catalysed by isoamylase: glgX (LMT64_02500).
Step 5: Maltodextrin <=> 1-alpha-D-[(1->4)-alpha-D-Glucosyl](n-1)-alpha-D-glucopyranoside (R01824, EC 5.4.99.15). Catalysed by (1->4)-alpha-D-glucan 1-alpha-D-glucosylmutase: treY (LMT64_12530).
Step 6: 1-alpha-D-[(1->4)-alpha-D-Glucosyl](n-1)-alpha-D-glucopyranoside <=> alpha,alpha-Trehalose. Reaction R11256. No gene is listed for this step.

## NAD biosynthesis, tryptophan => quinolinate => NAD (module M00912, partly present)
Step 1: L-Tryptophan <=> L-Formylkynurenine. L-Tryptophan + Oxygen <=> L-Formylkynurenine (R00678, EC 1.13.11.11). Catalysed by tryptophan 2,3-dioxygenase: kynA (LMT64_11440).
Step 2: L-Formylkynurenine <=> L-Kynurenine. L-Formylkynurenine + H2O <=> Formate + L-Kynurenine (R01959, EC 3.5.1.9). Catalysed by arylformamidase: LMT64_12215.
Step 3: L-Kynurenine <=> 3-Hydroxy-L-kynurenine. Reaction R01960. No gene is listed for this step.
Step 4: 3-Hydroxy-L-kynurenine <=> 3-Hydroxyanthranilate. 3-Hydroxy-L-kynurenine + H2O <=> 3-Hydroxyanthranilate + L-Alanine (R02668, EC 3.7.1.3). Catalysed by kynureninase: kynU (LMT64_12230).
Step 5: 3-Hydroxyanthranilate <=> 2-Amino-3-carboxymuconate semialdehyde. Reaction R02665. No gene is listed for this step.
Step 6: 2-Amino-3-carboxymuconate semialdehyde <=> Quinolinate. Quinolinate + H2O <=> 2-Amino-3-carboxymuconate semialdehyde (R04293). Non-enzymatic.
Step 7: Quinolinate <=> Nicotinate D-ribonucleotide. Nicotinate D-ribonucleotide + Diphosphate + CO2 <=> Quinolinate + 5-Phospho-alpha-D-ribose 1-diphosphate (R03348, EC 2.4.2.19). Catalysed by nicotinate-nucleotide pyrophosphorylase (carboxylating): nadC (LMT64_09665).
Step 8: Nicotinate D-ribonucleotide <=> Deamino-NAD+. Reaction R03005. No gene is listed for this step.
Step 9: Deamino-NAD+ <=> NAD+. ATP + Deamino-NAD+ + Ammonia <=> AMP + Diphosphate + NAD+ (R00189, EC 6.3.1.5). Catalysed by NAD+ synthase: nadE (LMT64_10375).

## Thiamine biosynthesis, prokaryotes, AIR (+ DXP/glycine) => TMP/TPP (module M00895, partly present)
Step 1: Sulfur-carrier protein <=> Adenylyl-[sulfur-carrier protein]. Reaction R07459. No gene is listed for this step.
Step 2: Adenylyl-[sulfur-carrier protein] <=> Thiocarboxy-[sulfur-carrier protein]. Reaction R07461. No gene is listed for this step.
Step 3: New starting compound: Glycine <=> Iminoglycine. Glycine + Oxygen <=> Iminoglycine + Hydrogen peroxide (R07463, EC 1.4.3.19). Catalysed by glycine oxidase: LMT64_12810.
Step 4: 1-Deoxy-D-xylulose 5-phosphate + Iminoglycine + Thiocarboxy-[sulfur-carrier protein] <=> 2-[(2R,5Z)-2-Carboxy-4-methylthiazol-5(2H)-ylidene]ethyl phosphate. 1-Deoxy-D-xylulose 5-phosphate + Iminoglycine + Thiocarboxy-[sulfur-carrier protein] <=> 2-[(2R,5Z)-2-Carboxy-4-methylthiazol-5(2H)-ylidene]ethyl phosphate + Sulfur-carrier protein + 2 H2O (R10247, EC 2.8.1.10). Catalysed by thiazole synthase: LMT64_12805.
Step 5: 2-[(2R,5Z)-2-Carboxy-4-methylthiazol-5(2H)-ylidene]ethyl phosphate <=> 2-(2-Carboxy-4-methylthiazol-5-yl)ethyl phosphate. Reaction R09977. No gene is listed for this step.
Step 6: New starting compound: Aminoimidazole ribotide <=> 4-Amino-2-methyl-5-(phosphooxymethyl)pyrimidine. Aminoimidazole ribotide + S-Adenosyl-L-methionine <=> 4-Amino-2-methyl-5-(phosphooxymethyl)pyrimidine + 5'-Deoxyadenosine + L-Methionine + Formate + CO (R03472, EC 4.1.99.17). Catalysed by phosphomethylpyrimidine synthase: thiC (LMT64_12790).
Step 7: 4-Amino-2-methyl-5-(phosphooxymethyl)pyrimidine <=> 4-Amino-5-hydroxymethyl-2-methylpyrimidine diphosphate. ATP + 4-Amino-2-methyl-5-(phosphooxymethyl)pyrimidine <=> ADP + 4-Amino-5-hydroxymethyl-2-methylpyrimidine diphosphate (R04509, EC 2.7.4.7). Catalysed by hydroxymethylpyrimidine/phosphomethylpyrimidine kinase: LMT64_12815.
Step 8: 4-Amino-5-hydroxymethyl-2-methylpyrimidine diphosphate + 2-(2-Carboxy-4-methylthiazol-5-yl)ethyl phosphate <=> Thiamin monophosphate. 4-Amino-5-hydroxymethyl-2-methylpyrimidine diphosphate + 2-(2-Carboxy-4-methylthiazol-5-yl)ethyl phosphate <=> Thiamin monophosphate + Diphosphate + CO2 (R10712, EC 2.5.1.3). Catalysed by thiamine-phosphate pyrophosphorylase: thiE (LMT64_12795).
Step 9: Thiamin monophosphate <=> Thiamin diphosphate. Reaction R00617. No gene is listed for this step.

## Methylcitrate cycle (module M00982, partly present)
Step 1: Oxaloacetate + Propanoyl-CoA <=> 2-Methylcitrate. 2-Methylcitrate + CoA <=> Propanoyl-CoA + Oxaloacetate + H2O (R00931, EC 2.3.3.5). Catalysed by 2-methylcitrate synthase: LMT64_00580.
Step 2: 2-Methylcitrate <=> 2-Methyl-trans-aconitate. Reaction R11263. No gene is listed for this step.
Step 3: 2-Methyl-trans-aconitate <=> (Z)-But-2-ene-1,2,3-tricarboxylate. Reaction R11264. No gene is listed for this step.
